# Cardiolipin Biosynthesis CL(14:0/20:2(11Z,14Z)/18:0/22:6(4Z,7Z,10Z,13Z,16Z,19Z)) (PW203410)

Organism: Homo sapiens
Category: Metabolic

## Description
Cardiolipin (CL) is an important component of the inner mitochondrial membrane where it constitutes about 20% of the total lipid composition. It is essential for the optimal function of numerous enzymes that are involved in mitochondrial energy metabolism (Wikipedia). Cardiolipin biosynthesis occurs mainly in the mitochondria, but there also exists an alternative synthesis route for CDP-diacylglycerol that takes place in the endoplasmic reticulum. This second route may supplement this pathway. All membrane-localized enzymes are coloured dark green in the image. First, dihydroxyacetone phosphate (or glycerone phosphate) from glycolysis is used by the cytosolic enzyme glycerol-3-phosphate dehydrogenase [NAD(+)] to synthesize sn-glycerol 3-phosphate. Second, the mitochondrial outer membrane enzyme glycerol-3-phosphate acyltransferase esterifies an acyl-group to the sn-1 position of sn-glycerol 3-phosphate to form 1-acyl-sn-glycerol 3-phosphate (lysophosphatidic acid or LPA). Third, the enzyme 1-acyl-sn-glycerol-3-phosphate acyltransferase converts LPA into phosphatidic acid (PA or 1,2-diacyl-sn-glycerol 3-phosphate) by esterifying an acyl-group to the sn-2 position of the glycerol backbone. PA is then transferred to the inner mitochondrial membrane to continue cardiolipin synthesis. Fourth, magnesium-dependent phosphatidate cytidylyltransferase catalyzes the conversion of PA into CDP-diacylglycerol. Fifth, CDP-diacylglycerol--glycerol-3-phosphate 3-phosphatidyltransferase synthesizes phosphatidylglycerophosphate (PGP). Sixth, phosphatidylglycerophosphatase and protein-tyrosine phosphatase dephosphorylates PGP to form phosphatidylglycerol (PG). Last, cardiolipin synthase catalyzes the synthesis of cardiolipin by transferring a phosphatidyl group from a second CDP-diacylglycerol to PG. It requires a divalent metal cation cofactor.

## Reactions among these elements
1. Dihydroxyacetone phosphate + NADH => Glycerol 3-phosphate + NAD; enzyme: Glycerol-3-phosphate dehydrogenase [NAD(+)], cytoplasmic (GPD1)
2. Tetradecanoyl-CoA  + Glycerol 3-phosphate => Coenzyme A + LysoPA(14:0/0:0); enzyme: Glycerol-3-phosphate acyltransferase (GPAM), glycerol-3-phosphate acyltransferase
3. LysoPA(14:0/0:0) + Eicosadienoyl-CoA => Coenzyme A + PA(14:0/20:2(11Z,14Z)); enzyme: 1-Acyl-sn-glycerol-3-phosphate acyltransferase epsilon

## Proteins
Glycerol-3-phosphate dehydrogenase [NAD(+)], cytoplasmic (GPD1, P21695); 1-Acyl-sn-glycerol-3-phosphate acyltransferase epsilon (AGPAT5, Q9NUQ2); Phosphatidate cytidylyltransferase 2 (CDS2, O95674); CDP-diacylglycerol--glycerol-3-phosphate 3-phosphatidyltransferase, mitochondrial (PGS1, Q32NB8); Phosphatidylglycerophosphatase and protein-tyrosine phosphatase 1 (PTPMT1, Q8WUK0); Cardiolipin synthase (CRLS1, Q9UJA2); Glycerol-3-phosphate acyltransferase

## Genes in the diagram
GPAM

## Metabolites
CDP-DG(18:0/22:6(4Z,7Z,10Z,13Z,16Z,19Z)); Coenzyme A; Cytidine monophosphate; Cytidine triphosphate; Dihydroxyacetone phosphate; Eicosadienoyl-CoA; Glycerol 3-phosphate; Hydrogen Ion; LysoPA(14:0/0:0); NAD; NADH; PA(14:0/20:2(11Z,14Z)); PG(16:0/16:0); Phosphate; Pyrophosphate; Tetradecanoyl-CoA ; Water

## References
PMID 16678169, PMID 21173190, PMID 22409430, PMID 18238778, PMID 16460752